Phenylobacterium-zucineum (paromita98/RECONSTRUCTION-OF-GENOME-SCALE-METABOLIC-MODEL): aerobic respiration III (alternative oxidase pathway)
Organism: Phenylobacterium zucineum
19 reactions and 9 genes.

- H+ + NADH + Menaquinone 7 => NAD + mql7 in the cytosol. quinone reductase (EC 7.1.1.2, 1.6.5.3), encoded by NC_011144_1_3121234_3122793 or NC_011144_1_982873_982271.
- H+ + NADH + Q => NAD + QH2 in the cytosol. NADH:ubiquinone oxidoreductase (EC 7.1.1.2, 1.6.5.3), encoded by (NC_011144_1_2007432_2006074 and NC_011144_1_2012532_2011480 and NC_011144_1_2015892_2014654) or NC_011144_1_2891054_2890089 or NC_011144_1_3121234_3122793 or NC_011144_1_821078_822043.
- 5 H+ [cytosol] + NADH [cytosol] + Ubiquinone-8 [cytosol] <=> NAD [cytosol] + 4 H+ [extracellular space] + Ubiquinol-8 [cytosol]. NADH dehydrogenase (ubiquinone-8 & 3 protons) (periplasm) (EC 7.1.1.2, 1.6.5.3), encoded by NC_011144_1_3121234_3122793.
- H+ + NADH + Ubiquinone-8 => NAD + Ubiquinol-8 in the cytosol. dihydronicotinamide adenine dinucleotide-coenzyme Q reductase (EC 7.1.1.2, 1.6.5.3), encoded by NC_011144_1_3121234_3122793.
- H+ + NADH + Ubiquinone-6 => NAD + Ubiquinol-6 in the cytosol. Complex I dehydrogenase (EC 7.1.1.2, 1.6.5.3), encoded by NC_011144_1_3121234_3122793.
- 5 H+ [cytosol] + NADH [cytosol] + Menaquinone 7 [cytosol] => NAD [cytosol] + 4 H+ [extracellular space] + mql7 [cytosol]. NADH dehydrogenase (menaquinone-7 & 4 protons) (EC 7.1.1.2, 1.6.5.3), encoded by NC_011144_1_3121234_3122793.
- 5 H+ [cytosol] + NADH [cytosol] + methylmenaquinone 7 [cytosol] <=> NAD [cytosol] + 4 H+ [extracellular space] + methymenaquinol 7 [cytosol]. NADH dehydrogenase (methylmenaquinone-7 & 4 protons) (EC 7.1.1.2, 1.6.5.3), encoded by NC_011144_1_3121234_3122793.
- Fumarate + Menaquinol 8 => Succinate + Menaquinone 8 in the cytosol. fumarate reductase (EC 1.3.5.1), encoded by NC_011144_1_209080_210864 or NC_011144_1_210980_211666.
- Succinate + Ubiquinone-8 => Fumarate + Ubiquinol-8 in the cytosol. fumarate reductase complex (i.e. FRD, involved in anaerobic respiration, repressed in aerobic respiration) (EC 1.3.5.1), encoded by NC_011144_1_209080_210864 or NC_011144_1_210980_211666.
- Fumarate + 2-Demethylmenaquinol 8 => Succinate + 2-Demethylmenaquinone 8 in the cytosol. fumarate reductase (EC 1.3.5.1), encoded by NC_011144_1_209080_210864 or NC_011144_1_210980_211666.
- Succinate + Ubiquinone-6 => Fumarate + Ubiquinol-6 in the cytosol. Succinic dehydrogenase (EC 1.3.5.1), encoded by NC_011144_1_209080_210864 or NC_011144_1_210980_211666.
- Fumarate [cytosol] + mql7 [extracellular space] <=> Succinate [cytosol] + Menaquinone 7 [extracellular space]. succinate dehydrogenase (menaquinol 7:0 proton) (EC 1.3.5.1), encoded by NC_011144_1_209080_210864 or NC_011144_1_210980_211666.
- Fumarate [cytosol] + methymenaquinol 7 [extracellular space] => Succinate [cytosol] + methylmenaquinone 7 [extracellular space]. succinate dehydrogenase (methylmenaquinol 7: 0proton) (EC 1.3.5.1), encoded by NC_011144_1_209080_210864 or NC_011144_1_210980_211666.
- H+ + NADH + 2-Demethylmenaquinone 8 => NAD + 2-Demethylmenaquinol 8 in the cytosol. quinone reductase (EC 7.1.1.2, 1.6.5.3), encoded by NC_011144_1_3121234_3122793 or NC_011144_1_982873_982271.
- NAD [cytosol] + 3 H+ [extracellular space] + 2-Demethylmenaquinol 8 [cytosol] => 4 H+ [cytosol] + NADH [cytosol] + 2-Demethylmenaquinone 8 [cytosol]. NADH dehydrogenase (demethylmenaquinone-8 & 3 protons) (periplasm) (EC 7.1.1.2, 1.6.5.3), encoded by NC_011144_1_3121234_3122793.
- 3.8 H+ [cytosol] + NADH [cytosol] + 2-Demethylmenaquinone 8 [cytosol] => NAD [cytosol] + 2.8 H+ [extracellular space] + 2-Demethylmenaquinol 8 [cytosol]. NADH dehydrogenase (demethylmenaquinone-8 & 2.8 protons) (EC 7.1.1.2, 1.6.5.3), encoded by NC_011144_1_3121234_3122793.
- H+ + NADH + Menaquinone 8 => NAD + Menaquinol 8 in the cytosol. NADH dehydrogenase (menaquinone-8 & 0 protons) (EC 7.1.1.2, 1.6.5.3), encoded by NC_011144_1_3121234_3122793.
- NAD [cytosol] + 3 H+ [extracellular space] + Menaquinol 8 [cytosol] => 4 H+ [cytosol] + NADH [cytosol] + Menaquinone 8 [cytosol]. NADH dehydrogenase (menaquinone-8 & 3 protons) (periplasm) (EC 7.1.1.2, 1.6.5.3), encoded by NC_011144_1_3121234_3122793.
- 3 H+ [cytosol] + NADH [cytosol] + Menaquinone 8 [cytosol] => NAD [cytosol] + 2 H+ [extracellular space] + Menaquinol 8 [cytosol]. NADH dehydrogenase (menaquinone-8 & 2 protons) (EC 7.1.1.2, 1.6.5.3), encoded by NC_011144_1_3121234_3122793.